One subsystem of Aquificota (hariszaf/metabolic_toy_model), a genome-scale metabolic model of an organism or community that the file does not name: 5 reactions and 5 genes.
The model file names no subsystems; reactions are grouped by the subsystem or pathway that their identifiers have in BiGG, VMH, KEGG or MetaCyc, so a group may be only a fragment of its pathway.

1. UDP-N-acetylmuramate:NADP+ oxidoreductase, EC 1.1.1.158, 1.3.1.98
   NADP + UDP-MurNAc <=> NADPH + H+ + UDP-N-acetylglucosamine enolpyruvate  (cytosol)
   Genes: AAC06766 or AAC06751

2. Acetyl-CoA:D-glucosamine-1-phosphate N-acetyltransferase, EC 2.3.1.157
   Acetyl-CoA + D-Glucosamine1-phosphate => CoA + H+ + N-Acetyl-D-glucosamine1-phosphate  (cytosol)
   Genes: AAC06824 and AAC06824

3. UTP:N-acetyl-alpha-D-glucosamine-1-phosphate uridylyltransferase, EC 2.7.7.23
   UTP + N-Acetyl-D-glucosamine1-phosphate => PPi + UDP-N-acetylglucosamine  (cytosol)
   Genes: AAC06824 and AAC06824

4. Phosphoenolpyruvate:UDP-N-acetyl-D-glucosamine 1-carboxyvinyl-transferase, EC 2.5.1.7
   UDP-N-acetylglucosamine + Phosphoenolpyruvate => Phosphate + UDP-N-acetylglucosamine enolpyruvate  (cytosol)
   Genes: AAC07268

5. D-Glucosamine 1-phosphate 1,6-phosphomutase, EC 5.4.2.10
   D-Glucosamine1-phosphate <=> D-Glucosamine phosphate  (cytosol)
   Genes: AAC06757

Subsystem: Amino sugar and nucleotide sugar metabolism